One subsystem of 1496.2355.PATRIC.KEGGprot.bhi (csbl/cdifficile_diet_interactions), a genome-scale metabolic model of an organism or community that the file does not name: 8 reactions and 14 genes.
The model file names no subsystems; reactions are grouped by the subsystem or pathway that their identifiers have in BiGG, VMH, KEGG or MetaCyc, so a group may be only a fragment of its pathway.
The model names genes by KEGG entries, such as cdc:CD196_0730. These are probably homologs, not this organism's own genes.

- 5'-Deoxy-5-fluorocytidine + H2O + H+ <-> Doxifluridine + NH3 in the cytosol. 5'-deoxy-5-fluorocytidine aminohydrolase (EC 3.5.4.5), encoded by cdc:CD196_0730 or cdf:CD630_24380.
- 5-Fluorouridine + ATP <-> 5-Fluorouridine monophosphate + ADP + H+ in the cytosol. ATP:5-fluorouridine 5'-phosphotransferase (EC 2.7.1.48), encoded by cdf:CD630_05570 or ial:IALB_0134.
- 6-Methylmercaptopurine + PRPP <-> 6-Methylthioinosine-5'-monophosphate + PPi + H+ in the cytosol. 6-Methylthiopurine 5'-Monophosphate Ribonucleotide:Diphosphate Phospho-D-Ribosyltransferase (EC 2.4.2.8), encoded by cdf:CD630_32310 or cdf:CD630_26910.
- Mercaptopurine + PRPP <-> 6-Thioinosine 5'-monophosphate + PPi + H+ in the cytosol. 6-Thioinosine 5'-Monophosphate:Diphosphate Phospho-D-Ribosyltransferase (EC 2.4.2.8), encoded by cdf:CD630_32310 or cdf:CD630_26910.
- 6-Thioinosine 5'-monophosphate + H2O + NAD <-> 6-Thioxanthine 5'-monophosphate + NADH + H+ in the cytosol. 6-thioinosine 5'-monophosphate:NAD+ oxidoreductase (EC 1.1.1.205), encoded by mfs:MFS40622_0148 or mru:mru_1208 or nir:NSED_00660 or cdf:CD630_23350 or mka:MK1600.
- L-Glutamine + 6-Thioxanthine 5'-monophosphate + H2O + ATP <-> 6-Thioguanosine monophosphate + L-Glutamate + PPi + AMP + 3 H+ in the cytosol. 6-Thioxanthine 5'-Monophosphate:L-Glutamine Amido-Ligase (Amp-Forming) (EC 6.3.5.2), encoded by cdf:CD630_01980.
- Thioguanine + PRPP <-> PPi + H+ + 6-Thioguanosine monophosphate in the cytosol. 6-Thioguanosine Monophosphate:Diphosphate Phospho-D-Ribosyltransferase (EC 2.4.2.8), encoded by cdf:CD630_32310 or cdf:CD630_26910.
- 5-Fluorodihydrouracil + H2O <-> 2-Fluoro-3-ureidopropionic acid + H+ in the cytosol. 5,6-dihydro-5-fluorouracil amidohydrolase (EC 3.5.2.2), encoded by cdf:CD630_20830 or cdf:CD630_31780.

Subsystem: Drug metabolism - other enzymes